One subsystem of Lactobacillus crispatus MV-1A-US (Tjmoutinho/Lactobacillus), a genome-scale metabolic model of Lactobacillus crispatus: 7 reactions and 4 genes.
The model file names no subsystems; reactions are grouped by the subsystem or pathway that their identifiers have in BiGG, VMH, KEGG or MetaCyc, so a group may be only a fragment of its pathway.

reaction | equation | compartment | EC | gene rule | PMID
N6-Acetyl-LL-2,6-diaminoheptanedioate amidohydrolase | H2O + N-acetyl-LL-2,6-diaminopimelate <-> Acetate + LL-2,6-Diaminopimelate | cytosol | 3.5.1.47 | 575596_._3_._peg_._331 | -
LL-2,6-Diaminoheptanedioate 2-epimerase | LL-2,6-Diaminopimelate <-> meso-2,6-Diaminopimelate | cytosol | 5.1.1.7 | 575596_._3_._peg_._335 | -
meso-2,6-diaminoheptanedioate carboxy-lyase (L-lysine-forming) | H+ + meso-2,6-Diaminopimelate -> CO2 + L-Lysine | cytosol | 4.1.1.20 | 575596_._3_._peg_._333 | -
UDP-N-acetylmuramoyl-L-alanyl-D-glutamate:(L)-meso-2,6-diaminoheptanedioate gamma-ligase (ADP-forming) | ATP + meso-2,6-Diaminopimelate + UDP-N-acetylmuramoyl-L-alanyl-D-glutamate -> ADP + Phosphate + H+ + UDP-N-acetylmuramoyl-L-alanyl-D-gamma-glutamyl-meso-2-6-diaminopimelate | cytosol | 6.3.2.13 | - | -
UDP-N-acetylmuramoyl-L-alanyl-D-glutamyl-meso-2,6-diaminoheptanedioate:D-alanyl-D-alanine ligase(ADP-forming) | ATP + Ala-Ala + UDP-N-acetylmuramoyl-L-alanyl-D-gamma-glutamyl-meso-2-6-diaminopimelate -> ADP + Phosphate + H+ + UDP-N-acetylmuramoyl-L-alanyl-D-glutamyl-6-carboxy-L-lysyl-D-alanyl- D-alanine | cytosol | 6.3.2.10, 6.3.2.15 | - | -
rxn03012 | L-2-Amino-6-oxopimelate -> H2O + H+ + tetrahydrodipicolinate | cytosol | 3.5.99.- | - | -
Acetyl-CoA:L-2,3,4,5-tetrahydrodipicolinate N2-acetyltransferase | H2O + Acetyl-CoA + tetrahydrodipicolinate <-> CoA + L-2-Acetamido-6-oxopimelate | cytosol | 2.3.1.89 | 575596_._3_._peg_._332 | -

Subsystem: Lysine biosynthesis